One subsystem of KBase model GCF_000495935.2, a genome-scale metabolic model of Elizabethkingia anophelis NUHP1: 3 reactions and 3 genes.
The model file names no subsystems; reactions are grouped by the subsystem or pathway that their identifiers have in BiGG, VMH, KEGG or MetaCyc, so a group may be only a fragment of its pathway.

1. UDP-N-acetylmuramate:L-alanine ligase (ADP-forming), EC 6.3.2.8
   ATP + L-Alanine + UDP-MurNAc → ADP + Phosphate + H+ + UDP-N-acetylmuramoyl-L-alanine  (cytosol)
   Genes: BD94_RS00420

2. UDP-N-acetylmuramoyl-L-alanine:D-glutamate ligase(ADP-forming), EC 6.3.2.9
   ATP + D-Glutamate + UDP-N-acetylmuramoyl-L-alanine → ADP + Phosphate + H+ + UDP-N-acetylmuramoyl-L-alanyl-D-glutamate  (cytosol)
   Genes: BD94_RS00405

3. glutamate racemase, EC 5.1.1.3
   L-Glutamate ⇌ D-Glutamate  (cytosol)
   Genes: BD94_RS16645

Genes: BD94_RS00420, BD94_RS00405, BD94_RS16645

Subsystem: D-Glutamine and D-glutamate metabolism